Naphthalene degradation in Limosilactobacillus reuteri MM4-1A
Subsystem of Lactobacillus reuteri MM4-1A (Tjmoutinho/Lactobacillus), a genome-scale metabolic model of Limosilactobacillus reuteri MM4-1A. It holds 7 reactions and 5 genes.
The model file names no subsystems; reactions are grouped by the subsystem or pathway that their identifiers have in BiGG, VMH, KEGG or MetaCyc, so a group may be only a fragment of its pathway.

1. rxn04723 (rxn04723_c), EC 1.2.1.-
   H2O + NAD + 3-Methylsalicylaldehyde <-> NADH + 2 H+ + 3-Methylsalicylate  (cytosol)
   Genes: 548485_._3_._peg_._1012

2. (2-naphthyl)methanol:NAD+ oxidoreductase (rxn04736_c), EC 1.1.1.1
   NAD + (2-Naphthyl)methanol <-> NADH + H+ + 2-Naphthaldehyde  (cytosol)
   Genes: 548485_._3_._peg_._1694 or 548485_._3_._peg_._673 or 548485_._3_._peg_._730 or 548485_._3_._peg_._769

3. rxn04737 (rxn04737_c), EC 1.2.1.-
   H2O + NAD + 2-Naphthaldehyde <-> NADH + 2 H+ + 2-Naphthoic acid  (cytosol)
   Genes: 548485_._3_._peg_._1012

4. salicylaldehyde:NAD+ oxidoreductase (rxn02107_c), EC 1.2.1.-, 1.2.1.65
   H2O + NAD + Salicylaldehyde <-> NADH + 2 H+ + SALC  (cytosol)
   Genes: 548485_._3_._peg_._1012

5. 1-hydroxymethylnaphthalene:NAD+ oxidoreductase (rxn04726_c), EC 1.1.1.1
   NAD + 1-Naphthalenemethanol <-> NADH + H+ + 1-Naphthaldehyde  (cytosol)
   Genes: 548485_._3_._peg_._1694 or 548485_._3_._peg_._673 or 548485_._3_._peg_._730 or 548485_._3_._peg_._769

6. rxn04727 (rxn04727_c), EC 1.2.1.-
   H2O + NAD + 1-Naphthaldehyde <-> NADH + 2 H+ + 1-Naphthoic acid  (cytosol)
   Genes: 548485_._3_._peg_._1012

7. rxn04744 (rxn04744_c), EC 1.2.1.-
   H2O + NAD + 4-Hydroxymethylsalicylaldehyde <-> NADH + 2 H+ + 4-Hydroxymethylsalicylate  (cytosol)
   Genes: 548485_._3_._peg_._1012